Cysteine and methionine metabolism in Lacticaseibacillus rhamnosus
Subsystem of Lactobacillus rhamnosus strain Lrh25 (Tjmoutinho/Lactobacillus), a genome-scale metabolic model of Lacticaseibacillus rhamnosus. It holds 10 reactions and 14 genes.
The model file names no subsystems; reactions are grouped by the subsystem or pathway that their identifiers have in BiGG, VMH, KEGG or MetaCyc, so a group may be only a fragment of its pathway.

reaction | equation | compartment | EC | gene rule | PMID
rxn00423_c: acetyl-CoA:L-serine O-acetyltransferase | Acetyl-CoA + L-Serine => CoA + O-Acetyl-L-serine | cytosol | 2.3.1.30 | 47715_._160_._peg_._2893 | -
rxn00649_c: O3-acetyl-L-serine:hydrogen-sulfide 2-amino-2-carboxyethyltransferase | H2S + O-Acetyl-L-serine => Acetate + L-Cysteine | cytosol | 2.5.1.47, 2.5.1.65 | 47715_._160_._peg_._1084 | -
rxn00566_c: L-Cysteine hydrogen-sulfide-lyase (deaminating; pyruvate-forming) | H2O + L-Cysteine => NH3 + Pyruvate + H+ + H2S | cytosol | 4.1.99.1, 4.4.1.1, 4.4.1.28 | (47715_._160_._peg_._1081 or 47715_._160_._peg_._2894) or 47715_._160_._peg_._1702 | -
rxn01021_c: Methylthioadenosine methylthioribohydrolase | H2O + 5-Methylthioadenosine <=> Adenine + 5-Methylthio-D-ribose | cytosol | 3.2.2.16, 3.2.2.9 | 47715_._160_._peg_._2844 and 47715_._160_._peg_._2844 | -
rxn00143_c: S-Adenosyl-L-homocysteine homocysteinylribohydrolase | H2O + S-Adenosyl-homocysteine <=> Adenine + S-Ribosylhomocysteine | cytosol | 3.2.2.9 | 47715_._160_._peg_._2844 and 47715_._160_._peg_._2844 | -
rxn03052_c: 5-Methyltetrahydropteroyltri-L-glutamate:L-homocysteine S-methyltransferase | Homocysteine + 5-Methyltetrahydropteroyltri-L-glutamate <=> L-Methionine + Tetrahydropteroyltri-L-glutamate | cytosol | 2.1.1.14 | 47715_._160_._peg_._1059 | -
rxn00126_c: ATP:L-methionine S-adenosyltransferase | H2O + ATP + L-Methionine => Phosphate + PPi + S-Adenosyl-L-methionine + H+ | cytosol | 2.5.1.6 | 47715_._160_._peg_._1721 | -
rxn05108_c: 2-keto-4-methylthiobutyrate transamination | L-Glutamate + 4-methylthio 2-oxobutyrate <=> 2-Oxoglutarate + L-Methionine | cytosol | 2.6.1.5, 2.6.1.57 | 47715_._160_._peg_._2504 | -
rxn02228_c: 3-Mercaptolactate:NAD+ oxidoreductase | NAD + 3-Mercaptolactate <=> NADH + H+ + Mercaptopyruvate | cytosol | 1.1.1.27 | 47715_._160_._peg_._1048 or 47715_._160_._peg_._1522 or 47715_._160_._peg_._1895 or 47715_._160_._peg_._2535 | -
rxn01304_c: Succinyl-CoA:L-homoserine O-succinyltransferase | Succinyl-CoA + L-Homoserine => CoA + O-Succinyl-L-homoserine | cytosol | 2.3.1.46 | 47715_._160_._peg_._1085 | -